One subsystem of BO (cumbof/muODE), a genome-scale metabolic model of an organism or community that the file does not name: 114 reactions and 15 genes.

reaction | equation | compartment | EC | gene rule | PMID
Butanoate:CoA ligase (AMP-forming) | ATP + CoA + Butyrate -> H+ + AMP + PPi + Butyryl-CoA | cytosol | 6.2.1.2, 6.2.1.3 | CP012938_1_2187 or CP012938_1_2779 or CP012938_1_3602 or CP012938_1_3805 | -
Palmitate:CoA ligase (AMP-forming) | ATP + CoA + Palmitate -> H+ + AMP + PPi + Palmitoyl-CoA | cytosol | 6.2.1.2, 6.2.1.3 | CP012938_1_2187 or CP012938_1_2779 or CP012938_1_3602 or CP012938_1_3805 | -
FACOAL140(ISO) | ATP + CoA + fa1 -> AMP + PPi + fa1coa | cytosol | 6.2.1.2, 6.2.1.3 | CP012938_1_2187 or CP012938_1_2779 or CP012938_1_3602 or CP012938_1_3805 | -
FACOAL150(anteiso) | ATP + CoA + fa4 -> AMP + PPi + fa4coa | cytosol | 6.2.1.2, 6.2.1.3 | CP012938_1_2187 or CP012938_1_2779 or CP012938_1_3602 or CP012938_1_3805 | -
FACOAL150(ISO) | ATP + CoA + fa3 -> AMP + PPi + fa3coa | cytosol | 6.2.1.2, 6.2.1.3 | CP012938_1_2187 or CP012938_1_2779 or CP012938_1_3602 or CP012938_1_3805 | -
FACOAL160(ISO) | ATP + CoA + fa6 -> AMP + PPi + fa6coa | cytosol | 6.2.1.2, 6.2.1.3 | CP012938_1_2187 or CP012938_1_2779 or CP012938_1_3602 or CP012938_1_3805 | -
FACOAL170(anteiso) | ATP + CoA + fa12 -> AMP + PPi + fa12coa | cytosol | 6.2.1.2, 6.2.1.3 | CP012938_1_2187 or CP012938_1_2779 or CP012938_1_3602 or CP012938_1_3805 | -
FACOAL170(ISO) | ATP + CoA + fa11 -> AMP + PPi + fa11coa | cytosol | 6.2.1.2, 6.2.1.3 | CP012938_1_2187 or CP012938_1_2779 or CP012938_1_3602 or CP012938_1_3805 | -
Dodecanoyl-[acyl-carrier protein]:malonyl-CoA C-acyltransferase(decarboxylating, oxoacyl- and enoyl-reducing) | H+ + NADH + (2E)-Dodecenoyl-[acp] -> NAD + Dodecanoyl-ACP | cytosol | 2.3.1.85, 2.3.1.86 | CP012938_1_1616 or CP012938_1_2779 or CP012938_1_3602 or CP012938_1_3805 | -
dodecanoyl-[acyl-carrier-protein]:malonyl-[acyl-carrier-protein] C-acyltransferase (decarboxylating) | H+ + Dodecanoyl-ACP + Malonyl-acyl-carrierprotein- -> CO2 + 3-oxotetradecanoyl-acp + ACP | cytosol | 2.3.1.85, 2.3.1.86 | CP012938_1_2779 or CP012938_1_3429 or CP012938_1_3602 or CP012938_1_3805 or CP012938_1_3885 or CP012938_1_4000 or CP012938_1_4008 or CP012938_1_536 | -
(3R)-3-Hydroxytetradecanoyl-[acyl-carrier-protein]:NADP+ oxidoreductase | NADP + HMA <-> H+ + NADPH + 3-oxotetradecanoyl-acp | cytosol | 2.3.1.85, 2.3.1.86 | CP012938_1_2779 or CP012938_1_3602 or CP012938_1_3805 or CP012938_1_3838 or CP012938_1_4009 | -
Dodecanoyl-[acyl-carrier-protein] hydrolase | H2O + Dodecanoyl-ACP -> H+ + ACP + ddca | cytosol | 3.1.2.21 | CP012938_1_2614 or CP012938_1_521 | -
acyl-coenzyme A ligase | ATP + CoA + ddca -> H+ + AMP + PPi + Lauroyl-CoA | cytosol | 6.2.1.2, 6.2.1.3 | CP012938_1_2187 or CP012938_1_2779 or CP012938_1_3602 or CP012938_1_3805 | -
(3R)-3-Hydroxybutanoyl-[acyl-carrier-protein] hydro-lyase | (R)-3-Hydroxybutanoyl-[acyl-carrier protein] -> H2O + But-2-enoyl-[acyl-carrier protein] | cytosol | 4.2.1.59 | CP012938_1_4413 | -
Butyryl-[acyl-carrier protein]:malonyl-CoA C-acyltransferase(decarboxylating, oxoacyl- and enoyl-reducing) | H+ + NADH + But-2-enoyl-[acyl-carrier protein] -> NAD + Butyryl-ACP | cytosol | 2.3.1.85, 2.3.1.86 | CP012938_1_1616 or CP012938_1_2779 or CP012938_1_3602 or CP012938_1_3805 | -
butyryl-[acyl-carrier protein]:malonyl-[acyl-carrier-protein] C-acyltransferase (decarboxylating) | H+ + Butyryl-ACP + Malonyl-acyl-carrierprotein- -> CO2 + 3-Oxohexanoyl-[acp] + ACP | cytosol | 2.3.1.85, 2.3.1.86 | CP012938_1_2779 or CP012938_1_3429 or CP012938_1_3602 or CP012938_1_3805 or CP012938_1_3885 or CP012938_1_4000 or CP012938_1_4008 or CP012938_1_536 | -
(3R)-3-Hydroxyhexanoyl-[acyl-carrier-protein]:NADP+ oxidoreductase | NADP + D-3-Hydroxyhexanoyl-[acp] <-> H+ + NADPH + 3-Oxohexanoyl-[acp] | cytosol | 2.3.1.85, 2.3.1.86 | CP012938_1_2779 or CP012938_1_3602 or CP012938_1_3805 or CP012938_1_3838 or CP012938_1_4009 | -
3-hydroxyacyl-[acyl-carrier-protein] dehydratase (n-C4:0) | (R)-3-Hydroxyacyl-[acyl-carrier protein] <-> H2O + But-2-enoyl-[acyl-carrier protein] | cytosol | 4.2.1.59 | CP012938_1_4413 | -
(3R)-3-Hydroxybutanoyl-[acyl-carrier-protein] hydro-lyase | D-3-Hydroxyhexanoyl-[acp] <-> H2O + (2E)-Hexenoyl-[acp] | cytosol | 2.3.1.85, 2.3.1.86 | CP012938_1_2779 or CP012938_1_3602 or CP012938_1_3805 or CP012938_1_4413 | -
Hexanoyl-[acyl-carrier protein]:malonyl-CoA C-acyltransferase(decarboxylating, oxoacyl- and enoyl-reducing) | H+ + NADH + (2E)-Hexenoyl-[acp] -> NAD + Hexanoyl-ACP | cytosol | 2.3.1.85, 2.3.1.86 | CP012938_1_1616 or CP012938_1_2779 or CP012938_1_3602 or CP012938_1_3805 | -
hexanoyl-[acyl-carrier protein]:malonyl-[acyl-carrier-protein] C-acyltransferase (decarboxylating) | H+ + Hexanoyl-ACP + Malonyl-acyl-carrierprotein- -> CO2 + 3-oxooctanoyl-acp + ACP | cytosol | 2.3.1.85, 2.3.1.86 | CP012938_1_2779 or CP012938_1_3429 or CP012938_1_3602 or CP012938_1_3805 or CP012938_1_3885 or CP012938_1_4000 or CP012938_1_4008 or CP012938_1_536 | -
(3R)-3-Hydroxyoctanoyl-[acyl-carrier-protein]:NADP+ oxidoreductase | NADP + (R)-3-Hydroxyoctanoyl-[acyl-carrier protein] <-> H+ + NADPH + 3-oxooctanoyl-acp | cytosol | 2.3.1.85, 2.3.1.86 | CP012938_1_2779 or CP012938_1_3602 or CP012938_1_3805 or CP012938_1_3838 or CP012938_1_4009 | -
(3R)-3-Hydroxypalmitoyl-[acyl-carrier-protein] hydro-lyase | R-3-hydroxypalmitoyl-acyl-carrierprotein- <-> H2O + (2E)-Hexadecenoyl-[acp] | cytosol | 2.3.1.85, 2.3.1.86 | CP012938_1_2779 or CP012938_1_3602 or CP012938_1_3805 or CP012938_1_4413 | -
Hexadecanoyl-[acyl-carrier protein]:malonyl-CoA C-acyltransferase(decarboxylating, oxoacyl- and enoyl-reducing) | H+ + NADH + (2E)-Hexadecenoyl-[acp] -> NAD + hexadecanoyl-acp | cytosol | 2.3.1.85, 2.3.1.86 | CP012938_1_1616 or CP012938_1_2779 or CP012938_1_3602 or CP012938_1_3805 | -
trans hexadecenoyl-[acp] reductase | H+ + NADH + (2E)-Hexadecenoyl-[acp] -> NAD + Palmitoyl-ACP | cytosol | 1.3.1.9 | CP012938_1_1616 | -
3-oxoacyl-[acyl-carrier-protein] synthase (n-C18:0) | H+ + Malonyl-acyl-carrierprotein- + Palmitoyl-ACP -> CO2 + ACP + 3-Oxooctadecanoyl-[acyl-carrier protein] | cytosol | 2.3.1.179, 2.3.1.41 | CP012938_1_3429 or CP012938_1_4000 or CP012938_1_4008 | -
3-oxoacyl-[acyl-carrier-protein] reductase (n-C18:0) | H+ + NADPH + 3-Oxooctadecanoyl-[acyl-carrier protein] <-> NADP + R-3-Hydroxyoctadecanoyl-acyl-carrierprotein- | cytosol | 1.1.1.100 | CP012938_1_3838 or CP012938_1_4009 | -
3-hydroxyacyl-[acyl-carrier-protein] dehydratase (n-C18:0) | R-3-Hydroxyoctadecanoyl-acyl-carrierprotein- -> H2O + trans-octadec-2-enoyl-[acyl-carrier protein] | cytosol | 4.2.1.59 | CP012938_1_4413 | -
(3R)-3-Hydroxybutanoyl-[acyl-carrier-protein] hydro-lyase | (R)-3-Hydroxyoctanoyl-[acyl-carrier protein] -> H2O + (2E)-Octenoyl-[acp] | cytosol | 2.3.1.85, 2.3.1.86 | CP012938_1_2779 or CP012938_1_3602 or CP012938_1_3805 or CP012938_1_4413 | -
Octanoyl-[acyl-carrier protein]:malonyl-CoA C-acyltransferase(decarboxylating, oxoacyl- and enoyl-reducing) | H+ + NADH + (2E)-Octenoyl-[acp] -> NAD + Octanoyl-ACP | cytosol | 2.3.1.85, 2.3.1.86 | CP012938_1_1616 or CP012938_1_2779 or CP012938_1_3602 or CP012938_1_3805 | -
Octanoyl-[acyl-carrier protein]:malonyl-[acyl-carrier-protein] C-acyltransferase (decarboxylating) | H+ + Octanoyl-ACP + Malonyl-acyl-carrierprotein- -> CO2 + 3-oxodecanoyl-acp + ACP | cytosol | 2.3.1.85, 2.3.1.86 | CP012938_1_2779 or CP012938_1_3429 or CP012938_1_3602 or CP012938_1_3805 or CP012938_1_3885 or CP012938_1_4000 or CP012938_1_4008 or CP012938_1_536 | -
(3R)-3-Hydroxydecanoyl-[acyl-carrier-protein]:NADP+ oxidoreductase | H+ + NADPH + 3-oxodecanoyl-acp -> NADP + (R)-3-Hydroxydecanoyl-[acyl-carrier protein] | cytosol | 2.3.1.85, 2.3.1.86 | CP012938_1_2779 or CP012938_1_3602 or CP012938_1_3805 or CP012938_1_3838 or CP012938_1_4009 | -
(3R)-3-Hydroxybutanoyl-[acyl-carrier-protein] hydro-lyase | (R)-3-Hydroxydecanoyl-[acyl-carrier protein] <-> H2O + (2E)-Decenoyl-[acp] | cytosol | 2.3.1.85, 2.3.1.86 | CP012938_1_2779 or CP012938_1_3602 or CP012938_1_3805 or CP012938_1_4413 | -
Decanoyl-[acyl-carrier protein]:malonyl-CoA C-acyltransferase(decarboxylating, oxoacyl- and enoyl-reducing) | H+ + NADH + (2E)-Decenoyl-[acp] -> NAD + Decanoyl-ACP | cytosol | 2.3.1.85, 2.3.1.86 | CP012938_1_1616 or CP012938_1_2779 or CP012938_1_3602 or CP012938_1_3805 | -
Decanoyl-[acyl-carrier protein]:malonyl-[acyl-carrier-protein] C-acyltransferase (decarboxylating) | H+ + Decanoyl-ACP + Malonyl-acyl-carrierprotein- -> CO2 + 3-oxododecanoyl-acp + ACP | cytosol | 2.3.1.85, 2.3.1.86 | CP012938_1_2779 or CP012938_1_3429 or CP012938_1_3602 or CP012938_1_3805 or CP012938_1_3885 or CP012938_1_4000 or CP012938_1_4008 or CP012938_1_536 | -
(3R)-3-Hydroxydodecanoyl-[acyl-carrier-protein]:NADP+ oxidoreductase | NADP + D-3-Hydroxydodecanoyl-[acp] <-> H+ + NADPH + 3-oxododecanoyl-acp | cytosol | 2.3.1.85, 2.3.1.86 | CP012938_1_2779 or CP012938_1_3602 or CP012938_1_3805 or CP012938_1_3838 or CP012938_1_4009 | -
fatty-acyl-ACP hydrolase | H2O + Decanoyl-ACP -> H+ + ACP + Decanoate | cytosol | 3.1.2.14 | - | -
fatty-acid--CoA ligase (decanoate), peroxisomal | ATP + CoA + Decanoate -> H+ + AMP + PPi + Decanoyl-CoA | cytosol | 6.2.1.2, 6.2.1.3 | CP012938_1_2187 or CP012938_1_2779 or CP012938_1_3602 or CP012938_1_3805 | -
fatty-acyl-ACP hydrolase | H2O + Octanoyl-ACP -> H+ + ACP + octanoate | cytosol | 3.1.2.14 | - | -
octanoyl-CoA ligase | ATP + CoA + octanoate -> H+ + AMP + PPi + Octanoyl-CoA | cytosol | 6.2.1.2, 6.2.1.3 | CP012938_1_2187 or CP012938_1_2779 or CP012938_1_3602 or CP012938_1_3805 | -
(3R)-3-Hydroxypalmitoyl-[acyl-carrier-protein] hydro-lyase | HMA <-> H2O + (2E)-Tetradecenoyl-[acp] | cytosol | 2.3.1.85, 2.3.1.86 | CP012938_1_2779 or CP012938_1_3602 or CP012938_1_3805 or CP012938_1_4413 | -
Tetradecanoyl-[acyl-carrier protein]:malonyl-CoA C-acyltransferase(decarboxylating, oxoacyl- and enoyl-reducing) | H+ + NADH + (2E)-Tetradecenoyl-[acp] -> NAD + Myristoyl-ACP | cytosol | 2.3.1.85, 2.3.1.86 | CP012938_1_1616 or CP012938_1_2779 or CP012938_1_3602 or CP012938_1_3805 | -
Tetradecanoyl-[acyl-carrier protein]:malonyl-[acyl-carrier-protein] C-acyltransferase (decarboxylating) | H+ + Myristoyl-ACP + Malonyl-acyl-carrierprotein- -> CO2 + 3-oxohexadecanoyl-acp + ACP | cytosol | 2.3.1.85, 2.3.1.86 | CP012938_1_2779 or CP012938_1_3429 or CP012938_1_3602 or CP012938_1_3805 or CP012938_1_3885 or CP012938_1_4000 or CP012938_1_4008 or CP012938_1_536 | -
(3R)-3-Hydroxypalmitoyl-[acyl-carrier-protein]:NADP+ oxidoreductase | NADP + R-3-hydroxypalmitoyl-acyl-carrierprotein- <-> H+ + NADPH + 3-oxohexadecanoyl-acp | cytosol | 2.3.1.85, 2.3.1.86 | CP012938_1_2779 or CP012938_1_3602 or CP012938_1_3805 or CP012938_1_3838 or CP012938_1_4009 | -
fatty-acyl-ACP hydrolase | H2O + Myristoyl-ACP -> H+ + ACP + Myristic acid | cytosol | 3.1.2.14 | - | -
acyl-coenzyme A ligase | ATP + CoA + Myristic acid -> H+ + AMP + PPi + Myristoyl-CoA | cytosol | 6.2.1.2, 6.2.1.3 | CP012938_1_2187 or CP012938_1_2779 or CP012938_1_3602 or CP012938_1_3805 | -
(3R)-3-Hydroxybutanoyl-[acyl-carrier protein]:NADP+ oxidoreductase | NADP + (R)-3-Hydroxybutanoyl-[acyl-carrier protein] <-> H+ + NADPH + Acetoacetyl-ACP | cytosol | 2.3.1.85, 2.3.1.86 | CP012938_1_2779 or CP012938_1_3602 or CP012938_1_3805 or CP012938_1_3838 or CP012938_1_4009 | -
Acyl-[acyl-carrier-protein]:malonyl-[acyl-carrier-protein] C-acyltransferase (decarboxylating) | H+ + Malonyl-acyl-carrierprotein- + Acetyl-ACP -> CO2 + Acetoacetyl-ACP + ACP | cytosol | 2.3.1.85, 2.3.1.86 | CP012938_1_2779 or CP012938_1_3429 or CP012938_1_3602 or CP012938_1_3805 or CP012938_1_3885 or CP012938_1_4000 or CP012938_1_4008 or CP012938_1_536 | -
4-methyl-3-oxo-hexanoyl-ACP:NADP+ oxidoreductase | H+ + NADPH + 4-methyl-3-oxo-hexanoyl-ACP <-> NADP + 4-methyl-3-hydroxy-hexanoyl-ACP | cytosol | 1.1.1.100 | CP012938_1_3838 or CP012938_1_4009 | -
6-methyl-3-oxo-octanoyl-ACP:NADP+ oxidoreductase | H+ + NADPH + 6-methyl-3-oxo-octanoyl-ACP <-> NADP + 6-methyl-3-hydroxy-octanoyl-ACP | cytosol | 1.1.1.100 | CP012938_1_3838 or CP012938_1_4009 | -
8-methyl-3-oxo-decanoyl-ACP:NADP+ oxidoreductase | H+ + NADPH + 8-methyl-3-oxo-decanoyl-ACP <-> NADP + 8-methyl-3-hydroxy-decanoyl-ACP | cytosol | 1.1.1.100 | CP012938_1_3838 or CP012938_1_4009 | -
10-methyl-3-oxo-dodecanoyl-ACP:NADP+ oxidoreductase | H+ + NADPH + 10-methyl-3-oxo-dodecanoyl-ACP <-> NADP + 10-methyl-3-hydroxy-dodecanoyl-ACP | cytosol | 1.1.1.100 | CP012938_1_3838 or CP012938_1_4009 | -
12-methyl-3-oxo-tetra-decanoyl-ACP:NADP+ oxidoreductase | H+ + NADPH + 12-methyl-3-oxo-tetra-decanoyl-ACP <-> NADP + 12-methyl-3-hydroxy-tetra-decanoyl-ACP | cytosol | 1.1.1.100 | CP012938_1_3838 or CP012938_1_4009 | -
14-methyl-3-oxo-hexa-decanoyl-ACP:NADP+ oxidoreductase | H+ + NADPH + 14-methyl-3-oxo-hexa-decanoyl-ACP <-> NADP + 14-methyl-3-hydroxy-hexa-decanoyl-ACP | cytosol | 1.1.1.100 | CP012938_1_3838 or CP012938_1_4009 | -
5-methyl-3-oxo-hexanoyl-ACP:NADP+ oxidoreductase | H+ + NADPH + 5-methyl-3-oxo-hexanoyl-ACP <-> NADP + 5-methyl-3-hydroxy-hexanoyl-ACP | cytosol | 1.1.1.100 | CP012938_1_3838 or CP012938_1_4009 | -
7-methyl-3-oxo-octanoyl-ACP:NADP+ oxidoreductase | H+ + NADPH + 7-methyl-3-oxo-octanoyl-ACP <-> NADP + 7-methyl-3-hydroxy-octanoyl-ACP | cytosol | 1.1.1.100 | CP012938_1_3838 or CP012938_1_4009 | -
9-methyl-3-oxo-decanoyl-ACP:NADP+ oxidoreductase | H+ + NADPH + 9-methyl-3-oxo-decanoyl-ACP <-> NADP + 9-methyl-3-hydroxy-decanoyl-ACP | cytosol | 1.1.1.100 | CP012938_1_3838 or CP012938_1_4009 | -
11-methyl-3-oxo-dodecanoyl-ACP:NADP+ oxidoreductase | H+ + NADPH + 11-methyl-3-oxo-dodecanoyl-ACP <-> NADP + 11-methyl-3-hydroxy-dodecanoyl-ACP | cytosol | 1.1.1.100 | CP012938_1_3838 or CP012938_1_4009 | -
13-methyl-3-oxo-tetra-decanoyl-ACP:NADP+ oxidoreductase | H+ + NADPH + 13-methyl-3-oxo-tetra-decanoyl-ACP <-> NADP + 13-methyl-3-hydroxy-tetra-decanoyl-ACP | cytosol | 1.1.1.100 | CP012938_1_3838 or CP012938_1_4009 | -
15-methyl-3-oxo-hexa-decanoyl-ACP:NADP+ oxidoreductase | H+ + NADPH + 15-methyl-3-oxo-hexa-decanoyl-ACP <-> NADP + 15-methyl-3-hydroxy-hexa-decanoyl-ACP | cytosol | 1.1.1.100 | CP012938_1_3838 or CP012938_1_4009 | -
4-methyl-3-oxo-pentanoyl-ACP:NADP+ oxidoreductase | H+ + NADPH + 4-methyl-3-oxo-pentanoyl-ACP <-> NADP + 4-methyl-3-hydroxy-pentanoyl-ACP | cytosol | 1.1.1.100 | CP012938_1_3838 or CP012938_1_4009 | -
6-methyl-3-oxo-heptanoyl-ACP:NADP+ oxidoreductase | H+ + NADPH + 6-methyl-3-oxo-heptanoyl-ACP <-> NADP + 6-methyl-3-hydroxy-heptanoyl-ACP | cytosol | 1.1.1.100 | CP012938_1_3838 or CP012938_1_4009 | -
8-methyl-3-oxo-nonanoyl-ACP:NADP+ oxidoreductase | H+ + NADPH + 8-methyl-3-oxo-nonanoyl-ACP <-> NADP + 8-methyl-3-hydroxy-nonanoyl-ACP | cytosol | 1.1.1.100 | CP012938_1_3838 or CP012938_1_4009 | -
10-methyl-3-oxo-undecanoyl-ACP:NADP+ oxidoreductase | H+ + NADPH + 10-methyl-3-oxo-undecanoyl-ACP <-> NADP + 10-methyl-3-hydroxy-undecanoyl-ACP | cytosol | 1.1.1.100 | CP012938_1_3838 or CP012938_1_4009 | -
12-methyl-3-oxo-tridecanoyl-ACP:NADP+ oxidoreductase | H+ + NADPH + 12-methyl-3-oxo-tridecanoyl-ACP <-> NADP + 12-methyl-3-hydroxy-tridecanoyl-ACP | cytosol | 1.1.1.100 | CP012938_1_3838 or CP012938_1_4009 | -
14-methyl-3-oxo-pentadecanoyl-ACP:NADP+ oxidoreductase | H+ + NADPH + 14-methyl-3-oxo-pentadecanoyl-ACP <-> NADP + 14-methyl-3-hydroxy-pentadecanoyl-ACP | cytosol | 1.1.1.100 | CP012938_1_3838 or CP012938_1_4009 | -
3-Hydroxyoctodecanoyl-ACP:NADP+ oxidoreductase | H+ + NADPH + 3-Oxooctodecanoyl-ACP <-> NADP + 3-Hydroxyoctodecanoyl-ACP | cytosol | 1.1.1.100 | CP012938_1_3838 or CP012938_1_4009 | -
acyl-[acyl-carrier-protein]:NAD+ oxidoreductase | H+ + NADH + trans-2,3-Dehydroacyl-[acyl-carrier protein] -> NAD + Acyl-[acyl-carrier protein] | cytosol | 1.3.1.9 | CP012938_1_1616 | -
(3R)-3-Hydroxypalmitoyl-[acyl-carrier protein] hydro-lyase | R-3-hydroxypalmitoyl-acyl-carrierprotein- <-> H2O + 2-Hexadecenoyl-[acyl-carrier protein] | cytosol | 4.2.1.59 | CP012938_1_4413 | -
rxn07579 | H+ + NADH + (2E)-Octadecenoyl-[acp] -> NAD + Stearoyl-[acyl-carrier protein] | cytosol | 1.3.1.9 | CP012938_1_1616 | -
RXN-9548 | H2O + Stearoyl-[acyl-carrier protein] -> H+ + ACP + ocdca | cytosol | 3.1.2.14 | - | -
acyl-coenzyme A ligase | ATP + CoA + ocdca -> H+ + AMP + PPi + strcoa | cytosol | 6.2.1.2, 6.2.1.3 | CP012938_1_2187 or CP012938_1_2779 or CP012938_1_3602 or CP012938_1_3805 | -
3-oxoacyl-[acyl-carrier-protein] synthase (n-C12:1) | H+ + Malonyl-acyl-carrierprotein- + cis-dec-3-enoyl-[acyl-carrier protein] -> CO2 + ACP + 3-oxo-cis-dodec-5-enoyl-[acyl-carrier protein] | cytosol | 2.3.1.179, 2.3.1.41 | CP012938_1_3429 or CP012938_1_4000 or CP012938_1_4008 | -
3-oxoacyl-[acyl-carrier-protein] reductase (n-C12:1) | H+ + NADPH + 3-oxo-cis-dodec-5-enoyl-[acyl-carrier protein] <-> NADP + (R)-3-hydroxy-cis-dodec-5-enoyl-[acyl-carrier protein] | cytosol | 1.1.1.100 | CP012938_1_3838 or CP012938_1_4009 | -
3-hydroxyacyl-[acyl-carrier-protein] dehydratase (n-C12:1) | (R)-3-hydroxy-cis-dodec-5-enoyl-[acyl-carrier protein] -> H2O + trans-3-cis-5-dodecenoyl-[acyl-carrier protein] | cytosol | 4.2.1.59 | CP012938_1_4413 | -
enoyl-[acyl-carrier-protein] reductase (NADH) (n-C12:1) | H+ + NADH + trans-3-cis-5-dodecenoyl-[acyl-carrier protein] <-> NAD + cis-dodec-5-enoyl-[acyl-carrier protein] | cytosol | 1.3.1.9 | CP012938_1_1616 | -
3-oxoacyl-[acyl-carrier-protein] synthase (n-C14:1) | H+ + Malonyl-acyl-carrierprotein- + cis-dodec-5-enoyl-[acyl-carrier protein] -> CO2 + ACP + 3-oxo-cis-myristol-7-eoyl-[acyl-carrier protein] | cytosol | 2.3.1.179, 2.3.1.41 | CP012938_1_3429 or CP012938_1_4000 or CP012938_1_4008 | -
3-oxoacyl-[acyl-carrier-protein] reductase (n-C14:1) | H+ + NADPH + 3-oxo-cis-myristol-7-eoyl-[acyl-carrier protein] <-> NADP + (R)-3-hydroxy-cis-myristol-7-eoyl-[acyl-carrier protein] | cytosol | 1.1.1.100 | CP012938_1_3838 or CP012938_1_4009 | -
3-hydroxyacyl-[acyl-carrier-protein] dehydratase (n-C14:1) | (R)-3-hydroxy-cis-myristol-7-eoyl-[acyl-carrier protein] -> H2O + trans-3-cis-7-myristoleoyl-[acyl-carrier protein] | cytosol | 4.2.1.59 | CP012938_1_4413 | -
enoyl-[acyl-carrier-protein] reductase (NADH) (n-C14:1) | H+ + NADH + trans-3-cis-7-myristoleoyl-[acyl-carrier protein] <-> NAD + Tetradecenoyl-ACP | cytosol | 1.3.1.9 | CP012938_1_1616 | -
3-oxoacyl-[acyl-carrier-protein] synthase (n-C16:1) | H+ + Malonyl-acyl-carrierprotein- + Tetradecenoyl-ACP -> CO2 + ACP + 3-oxo-cis-palm-9-eoyl-[acyl-carrier protein] | cytosol | 2.3.1.179, 2.3.1.41 | CP012938_1_3429 or CP012938_1_4000 or CP012938_1_4008 | -
3-oxoacyl-[acyl-carrier-protein] reductase (n-C16:1) | H+ + NADPH + 3-oxo-cis-palm-9-eoyl-[acyl-carrier protein] <-> NADP + (R)-3-hydroxy-cis-palm-9-eoyl-[acyl-carrier protein] | cytosol | 1.1.1.100 | CP012938_1_3838 or CP012938_1_4009 | -
3-hydroxyacyl-[acyl-carrier-protein] dehydratase (n-C16:1) | (R)-3-hydroxy-cis-palm-9-eoyl-[acyl-carrier protein] -> H2O + trans-3-cis-9-palmitoleoyl-[acyl-carrier protein] | cytosol | 4.2.1.59 | CP012938_1_4413 | -
enoyl-[acyl-carrier-protein] reductase (NADH) (n-C16:1) | H+ + NADH + trans-3-cis-9-palmitoleoyl-[acyl-carrier protein] <-> NAD + Hexadecenoyl-ACP | cytosol | 1.3.1.9 | CP012938_1_1616 | -
3-oxoacyl-[acyl-carrier-protein] synthase (n-C18:1) | H+ + Malonyl-acyl-carrierprotein- + Hexadecenoyl-ACP -> CO2 + ACP + 3-oxo-cis-vacc-11-enoyl-[acyl-carrier protein] | cytosol | 2.3.1.179, 2.3.1.41 | CP012938_1_3429 or CP012938_1_4000 or CP012938_1_4008 | -
3-oxoacyl-[acyl-carrier-protein] reductase (n-C18:1) | H+ + NADPH + 3-oxo-cis-vacc-11-enoyl-[acyl-carrier protein] <-> NADP + (R)-3-hydroxy-cis-vacc-11-enoyl-[acyl-carrier protein] | cytosol | 1.1.1.100 | CP012938_1_3838 or CP012938_1_4009 | -
3-hydroxyacyl-[acyl-carrier-protein] dehydratase (n-C18:1) | (R)-3-hydroxy-cis-vacc-11-enoyl-[acyl-carrier protein] -> H2O + trans-3-cis-11-vacceoyl-[acyl-carrier protein] | cytosol | 4.2.1.59 | CP012938_1_4413 | -
enoyl-[acyl-carrier-protein] reductase (NADH) (n-C18:1) | H+ + NADH + trans-3-cis-11-vacceoyl-[acyl-carrier protein] <-> NAD + Octadecenoyl-ACP | cytosol | 1.3.1.9 | CP012938_1_1616 | -
fatty-acid-CoA ligase (decanoate transport via vectoral Co-A coupling) | ATP [cytosol] + CoA [cytosol] + H+ [extracellular space] + Decanoate [extracellular space] -> 2 H+ [cytosol] + AMP [cytosol] + PPi [cytosol] + Decanoyl-CoA [cytosol] | several | 6.2.1.2, 6.2.1.3 | CP012938_1_2187 or CP012938_1_2779 or CP012938_1_3602 or CP012938_1_3805 | -
fatty-acid-CoA ligase (dodecanoate transport via vectoral Co-A coupling) | ATP [cytosol] + CoA [cytosol] + H+ [extracellular space] + ddca [extracellular space] -> 2 H+ [cytosol] + AMP [cytosol] + PPi [cytosol] + Lauroyl-CoA [cytosol] | several | 6.2.1.2, 6.2.1.3 | CP012938_1_2187 or CP012938_1_2779 or CP012938_1_3602 or CP012938_1_3805 | -
fatty-acid-CoA ligase (tetradecanoate transport via vectoral Co-A coupling) | ATP [cytosol] + CoA [cytosol] + H+ [extracellular space] + Myristic acid [extracellular space] -> 2 H+ [cytosol] + AMP [cytosol] + PPi [cytosol] + Myristoyl-CoA [cytosol] | several | 6.2.1.2, 6.2.1.3 | CP012938_1_2187 or CP012938_1_2779 or CP012938_1_3602 or CP012938_1_3805 | -
fatty-acid-CoA ligase (tetradecenoate transport via vectoral Co-A coupling) | ATP [cytosol] + CoA [cytosol] + H+ [extracellular space] + tetradecenoate [extracellular space] -> H+ [cytosol] + AMP [cytosol] + PPi [cytosol] + Tetradecenoyl-CoA [cytosol] | several | 6.2.1.2, 6.2.1.3 | CP012938_1_2187 or CP012938_1_2779 or CP012938_1_3602 or CP012938_1_3805 | -
fatty-acid-CoA ligase (hexadecanoate transport via vectoral Co-A coupling) | ATP [cytosol] + CoA [cytosol] + H+ [extracellular space] + Palmitate [extracellular space] -> 2 H+ [cytosol] + AMP [cytosol] + PPi [cytosol] + Palmitoyl-CoA [cytosol] | several | 6.2.1.2, 6.2.1.3 | CP012938_1_2187 or CP012938_1_2779 or CP012938_1_3602 or CP012938_1_3805 | -
fatty-acid-CoA ligase (hexadecenoate transport via vectoral Co-A coupling) | ATP [cytosol] + CoA [cytosol] + H+ [extracellular space] + hexadecenoate [extracellular space] -> H+ [cytosol] + AMP [cytosol] + PPi [cytosol] + Hexadecenoyl-CoA [cytosol] | several | 6.2.1.2, 6.2.1.3 | CP012938_1_2187 or CP012938_1_2779 or CP012938_1_3602 or CP012938_1_3805 | -
fatty-acid-CoA ligase (octadecanoate transport via vectoral Co-A coupling) | ATP [cytosol] + CoA [cytosol] + H+ [extracellular space] + ocdca [extracellular space] -> 2 H+ [cytosol] + AMP [cytosol] + PPi [cytosol] + strcoa [cytosol] | several | 6.2.1.2, 6.2.1.3 | CP012938_1_2187 or CP012938_1_2779 or CP012938_1_3602 or CP012938_1_3805 | -
fatty-acid-CoA ligase (octadecenoate transport via vectoral Co-A coupling) | ATP [cytosol] + CoA [cytosol] + H+ [extracellular space] + octadecenoate [extracellular space] -> H+ [cytosol] + AMP [cytosol] + PPi [cytosol] + Octadecenoyl-CoA [cytosol] | several | 6.2.1.2, 6.2.1.3 | CP012938_1_2187 or CP012938_1_2779 or CP012938_1_3602 or CP012938_1_3805 | -
fatty-acid-CoA ligase (hexanoate transport via vectoral Co-A coupling) | ATP [cytosol] + CoA [cytosol] + H+ [extracellular space] + Hexanoate [extracellular space] -> 2 H+ [cytosol] + AMP [cytosol] + PPi [cytosol] + Hexanoyl-CoA [cytosol] | several | 6.2.1.2, 6.2.1.3 | CP012938_1_2187 or CP012938_1_2779 or CP012938_1_3602 or CP012938_1_3805 | -
fatty-acid-CoA ligase (octanoate transport via vectoral Co-A coupling) | ATP [cytosol] + CoA [cytosol] + H+ [extracellular space] + octanoate [extracellular space] -> 2 H+ [cytosol] + AMP [cytosol] + PPi [cytosol] + Octanoyl-CoA [cytosol] | several | 6.2.1.2, 6.2.1.3 | CP012938_1_2187 or CP012938_1_2779 or CP012938_1_3602 or CP012938_1_3805 | -
fatty-acid--CoA ligase (octadecynoate) | ATP + CoA + octadecynoate -> AMP + PPi + Octadecynoyl-CoA | cytosol | 6.2.1.2, 6.2.1.3 | CP012938_1_2187 or CP012938_1_2779 or CP012938_1_3602 or CP012938_1_3805 | -
fatty-acyl-ACP hydrolase | H2O + Octadecanoyl-ACP -> H+ + ACP + ocdca | cytosol | 3.1.2.14 | - | -
fatty-acid--CoA ligase (Iso-C16:1) | ATP + CoA + Fatty acid (Iso-C16:1) <-> H+ + AMP + PPi + Iso-C16:1 CoA | cytosol | 6.2.1.2, 6.2.1.3 | CP012938_1_2187 or CP012938_1_2779 or CP012938_1_3602 or CP012938_1_3805 | -
fatty-acid--CoA ligase (anteiso-C17:1) | ATP + CoA + Fatty acid (Anteiso-C17:1) <-> H+ + AMP + PPi + Anteiso-C17:1 CoA | cytosol | 6.2.1.2, 6.2.1.3 | CP012938_1_2187 or CP012938_1_2779 or CP012938_1_3602 or CP012938_1_3805 | -
fatty-acid--CoA ligase (Iso-C17:1) | ATP + CoA + Fatty acid (Iso-C17:1) <-> H+ + AMP + PPi + Iso-C17:1 CoA | cytosol | 6.2.1.2, 6.2.1.3 | CP012938_1_2187 or CP012938_1_2779 or CP012938_1_3602 or CP012938_1_3805 | -
fatty-acid--CoA ligase (Iso-C14:0) | ATP + CoA + fa1 -> AMP + PPi + Iso-C14:0 CoA | cytosol | 6.2.1.2, 6.2.1.3 | CP012938_1_2187 or CP012938_1_2779 or CP012938_1_3602 or CP012938_1_3805 | -
fatty-acid--CoA ligase (anteiso-C15:0) | ATP + CoA + fa4 -> AMP + PPi + Anteiso-C15:0 CoA | cytosol | 6.2.1.2, 6.2.1.3 | CP012938_1_2187 or CP012938_1_2779 or CP012938_1_3602 or CP012938_1_3805 | -
fatty-acid--CoA ligase (Iso-C15:0) | ATP + CoA + fa3 -> AMP + PPi + Iso-C15:0 CoA | cytosol | 6.2.1.2, 6.2.1.3 | CP012938_1_2187 or CP012938_1_2779 or CP012938_1_3602 or CP012938_1_3805 | -
fatty-acid--CoA ligase (Iso-C16:0) | ATP + CoA + fa6 -> AMP + PPi + Iso-C16:0 CoA | cytosol | 6.2.1.2, 6.2.1.3 | CP012938_1_2187 or CP012938_1_2779 or CP012938_1_3602 or CP012938_1_3805 | -
fatty-acid--CoA ligase (Iso-C17:0) | ATP + CoA + fa11 -> AMP + PPi + Iso-C17:0 CoA | cytosol | 6.2.1.2, 6.2.1.3 | CP012938_1_2187 or CP012938_1_2779 or CP012938_1_3602 or CP012938_1_3805 | -
acyl coa transferase (c18:1(c9)) | ATP + CoA + Oleate -> H+ + AMP + PPi + cis-octadec-9-enoyl-coa | cytosol | 6.2.1.2, 6.2.1.3 | CP012938_1_2187 or CP012938_1_2779 or CP012938_1_3602 or CP012938_1_3805 | -
b-ketoacyl synthetase (Iso-C14:0) | 12 H+ + 8 NADPH + 4 Malonyl-acyl-carrierprotein- + Iso-C6:0 ACP -> 4 CO2 + 4 H2O + 8 NADP + 4 ACP + Iso-C14:0 ACP | cytosol | 2.3.1.179, 2.3.1.41 | CP012938_1_3429 or CP012938_1_4000 or CP012938_1_4008 | -
b-ketoacyl synthetase (Iso-C15:0) | 12 H+ + 8 NADPH + 4 Malonyl-acyl-carrierprotein- + Iso-C7:0 ACP -> 4 CO2 + 4 H2O + 8 NADP + 4 ACP + iso-C15:0 ACP | cytosol | 2.3.1.179, 2.3.1.41 | CP012938_1_3429 or CP012938_1_4000 or CP012938_1_4008 | -
b-ketoacyl synthetase (C15:0) | 15 H+ + 10 NADPH + 5 Malonyl-acyl-carrierprotein- + Fatty Acid (n-C5:0 ACP) -> 5 CO2 + 5 H2O + 10 NADP + 5 ACP + pentadecanoyl-ACP (n-C15:0ACP) | cytosol | 2.3.1.179, 2.3.1.41 | CP012938_1_3429 or CP012938_1_4000 or CP012938_1_4008 | -
b-ketoacyl synthetase (Iso-C16:0) | 15 H+ + 10 NADPH + 5 Malonyl-acyl-carrierprotein- + Iso-C6:0 ACP -> 5 CO2 + 5 H2O + 10 NADP + 5 ACP + Iso-C16:0 ACP | cytosol | 2.3.1.179, 2.3.1.41 | CP012938_1_3429 or CP012938_1_4000 or CP012938_1_4008 | -
b-ketoacyl synthetase (C17:0) | 18 H+ + 12 NADPH + 6 Malonyl-acyl-carrierprotein- + Fatty Acid (n-C5:0 ACP) -> 6 CO2 + 6 H2O + 12 NADP + 6 ACP + heptadecanoyl-ACP (n-C17:0ACP) | cytosol | 2.3.1.179, 2.3.1.41 | CP012938_1_3429 or CP012938_1_4000 or CP012938_1_4008 | -

Subsystem: palmitate biosynthesis II (type II fatty acid synthase)